Model Exported from COBRA Toolbox (Rimmi-K/chkn26): Ubiquinone synthesis
Organism: an organism or community that the file does not name
8 reactions and 7 genes.

1. tyrosine transaminase (TYRTAm), EC 2.6.1.5
   2-Oxoglutarate + L-tyrosine ⇌ 3-(4-hydroxyphenyl)pyruvate + L-glutamate(1-)  (unknownCompartment5)
   Genes: 415884

2. Hydroxybenzoate Decaprenyltransferase (HBZOPT10m), EC 2.5.1.39
   4-hydroxybenzoate + all trans Decaprenyl diphosphate → Diphosphate + 3-Decaprenyl-4-hydroxybenzoate  (unknownCompartment5)
   Genes: 422605

3. dihydroxydecaprenylbenzoate methyltransferase (DHDPBMTm), EC 2.1.1.114
   3-Decaprenyl-4,5-dihdydroxybenzoate + S-Adenosyl-L-methionine → H+ + S-Adenosyl-L-homocysteine + 3-Decaprenyl-4-hydroxy-5-methoxybenzoate  (unknownCompartment5)
   Genes: 421797

4. Ubiquinone biosynthesis monooxgenase COQ6 (COQ6m)
   O2 + 2-Decaprenyl-6-methoxyphenol → H2O + 2-decaprenyl-6-methoxy-1,4-benzoquinone  (unknownCompartment5)
   Genes: 423342

5. Ubiquinone biosynthesis methyltransferase COQ5 (COQ5m)
   S-Adenosyl-L-methionine + 2-decaprenyl-6-methoxy-1,4-benzoquinone → H+ + S-Adenosyl-L-homocysteine + 2-decaprenyl-6-methoxy-3-methyl-1,4-benzoquinone  (unknownCompartment5)
   Genes: 416975

6. Ubiquinone biosynthesis COQ7 (COQ7m)
   H+ + NADPH + O2 + 2-decaprenyl-6-methoxy-3-methyl-1,4-benzoquinone → H2O + NADP+ + 2-decaprenyl-5-hydroxy-6-methoxy-3-methyl-1,4-benzoquinone  (unknownCompartment5)
   Genes: 416609

7. methyltransferase COQ3 (COQ3m)
   S-Adenosyl-L-methionine + 2-decaprenyl-5-hydroxy-6-methoxy-3-methyl-1,4-benzoquinone → H+ + ubiquinone-10 + S-Adenosyl-L-homocysteine  (unknownCompartment5)
   Genes: 421797

8. 4-Hydroxyphenylpyruvate:oxygen oxidoreductase (34HPPORg), EC 1.13.11.27
   O2 + 3-(4-hydroxyphenyl)pyruvate → CO2 + homogentisate  (unknownCompartment3)
   Genes: 416852

Genes: 415884, 422605, 421797, 416975, 423342, 416609, 416852